Merdicola_sp001915925_corn_gapFilled_adapted (ParkinsonLab/Chicken_microbiome): UTP and CTP de novo biosynthesis
Organism: an organism or community that the file does not name
3 reactions and 1 gene.

reaction | equation | compartment | EC | gene rule | PMID
ATP:UMP phosphotransferase | H+ + ATP + UMP ⇌ ADP + UDP | cytosol | 2.7.4.22, 2.7.4.14, 2.7.4.5 | k141_587_790_101 | -
ATP:CMP phosphotransferase | H+ + ATP + CMP → ADP + CDP | cytosol | 2.7.4.22, 2.7.4.14, 2.7.4.5 | k141_587_790_101 | -
ATP:dCMP phosphotransferase | H+ + ATP + dCMP ⇌ ADP + dCDP | cytosol | 2.7.4.22, 2.7.4.14, 2.7.4.5 | k141_587_790_101 | -